A KEGG organism pathway
Organism: Hydrogenophaga sp. SNF1 (Prokaryotes > Bacteria > Betaproteobacteria > Hydrogenophaga)
Derived from the reference map by orthology, which does not show that the pathway is active here.

Reaction sequence 1:
Step 1: Acetyl-CoA + Oxaloacetate <=> Citrate. Citrate + CoA <=> Acetyl-CoA + H2O + Oxaloacetate (R00351, EC 2.3.3.1). Catalysed by citrate synthase: SOM08_16045.
Step 2: Citrate => Isocitrate. Citrate <=> cis-Aconitate + H2O (R01325, EC 4.2.1.3). Catalysed by aconitate hydratase 2 / 2-methylisocitrate dehydratase: acnB (SOM08_15995); aconitate hydratase A / 2-methylisocitrate dehydratase: acnA (SOM08_15965). Then: Isocitrate <=> cis-Aconitate + H2O (R01900, EC 4.2.1.3). Catalysed by aconitate hydratase 2 / 2-methylisocitrate dehydratase: acnB; aconitate hydratase A / 2-methylisocitrate dehydratase: acnA. Alternatively: Citrate <=> Isocitrate (R01324, EC 4.2.1.3). Catalysed by aconitate hydratase 2 / 2-methylisocitrate dehydratase: acnB; aconitate hydratase A / 2-methylisocitrate dehydratase: acnA.
Step 3: Isocitrate => 2-Oxoglutarate. Isocitrate + NADP+ <=> Oxalosuccinate + NADPH + H+ (R01899, EC 1.1.1.42). Catalysed by isocitrate dehydrogenase: SOM08_13875, icd (SOM08_13885). Then: Oxalosuccinate <=> 2-Oxoglutarate + CO2 (R00268, EC 1.1.1.42). Catalysed by isocitrate dehydrogenase: SOM08_13875, icd. Alternatively: Isocitrate + NADP+ <=> 2-Oxoglutarate + CO2 + NADPH + H+ (R00267, EC 1.1.1.42). Catalysed by isocitrate dehydrogenase: SOM08_13875, icd.
Step 4: 2-Oxoglutarate + Enzyme N6-(lipoyl)lysine => [Dihydrolipoyllysine-residue succinyltransferase] S-succinyldihydrolipoyllysine. 2-Oxoglutarate + Thiamin diphosphate <=> 3-Carboxy-1-hydroxypropyl-ThPP + CO2 (R00621, EC 1.2.4.2). Catalysed by 2-oxoglutarate dehydrogenase E1 component: SOM08_13335. Then: 3-Carboxy-1-hydroxypropyl-ThPP + Enzyme N6-(lipoyl)lysine <=> [Dihydrolipoyllysine-residue succinyltransferase] S-succinyldihydrolipoyllysine + Thiamin diphosphate (R03316, EC 1.2.4.2). Catalysed by 2-oxoglutarate dehydrogenase E1 component: SOM08_13335. Alternatively: 2-Oxoglutarate + Enzyme N6-(lipoyl)lysine <=> [Dihydrolipoyllysine-residue succinyltransferase] S-succinyldihydrolipoyllysine + CO2 (R01700, EC 1.2.4.2). Catalysed by 2-oxoglutarate dehydrogenase E1 component: SOM08_13335.
Step 5: [Dihydrolipoyllysine-residue succinyltransferase] S-succinyldihydrolipoyllysine => Succinyl-CoA + Enzyme N6-(dihydrolipoyl)lysine. Succinyl-CoA + Enzyme N6-(dihydrolipoyl)lysine <=> CoA + [Dihydrolipoyllysine-residue succinyltransferase] S-succinyldihydrolipoyllysine (R02570, EC 2.3.1.61). Catalysed by 2-oxoglutarate dehydrogenase E2 component (dihydrolipoamide succinyltransferase): odhB (SOM08_13340).
Step 6: Enzyme N6-(dihydrolipoyl)lysine => Enzyme N6-(lipoyl)lysine. Enzyme N6-(dihydrolipoyl)lysine + NAD+ <=> Enzyme N6-(lipoyl)lysine + NADH + H+ (R07618, EC 1.8.1.4). Catalysed by dihydrolipoyl dehydrogenase: lpdA (SOM08_13235), lpdA (SOM08_13345).
Step 7: Succinyl-CoA <=> Succinate. ATP + Succinate + CoA <=> ADP + Orthophosphate + Succinyl-CoA (R00405, EC 6.2.1.5). Catalysed by succinyl-CoA synthetase alpha subunit: sucD (SOM08_22170); succinyl-CoA synthetase beta subunit: sucC (SOM08_22175).
Step 8: Succinate <=> Fumarate. Quinone + Succinate <=> Hydroquinone + Fumarate (R02164, EC 1.3.5.1). Catalysed by succinate dehydrogenase flavoprotein subunit: sdhA (SOM08_16030); succinate dehydrogenase iron-sulfur subunit: SOM08_16035; succinate dehydrogenase cytochrome b subunit: sdhC (SOM08_16020); succinate dehydrogenase membrane anchor subunit: sdhD (SOM08_16025).
Step 9: Fumarate <=> (S)-Malate. (S)-Malate <=> Fumarate + H2O (R01082, EC 4.2.1.2). Catalysed by fumarate hydratase, class I: SOM08_14345; fumarate hydratase, class II: SOM08_09430.
Step 10: (S)-Malate <=> Oxaloacetate. (S)-Malate + NAD+ <=> Oxaloacetate + NADH + H+ (R00342, EC 1.1.1.37). Catalysed by malate dehydrogenase: SOM08_16010.

Reaction sequence 2:
Step 1: Glycerone phosphate <=> D-Glyceraldehyde 3-phosphate. D-Glyceraldehyde 3-phosphate <=> Glycerone phosphate (R01015, EC 5.3.1.1). Catalysed by triosephosphate isomerase (TIM): tpiA (SOM08_15475).
Step 2: D-Glyceraldehyde 3-phosphate <=> 3-Phospho-D-glyceroyl phosphate. D-Glyceraldehyde 3-phosphate + Orthophosphate + NAD+ <=> 3-Phospho-D-glyceroyl phosphate + NADH + H+ (R01061, EC 1.2.1.12). Catalysed by glyceraldehyde 3-phosphate dehydrogenase (phosphorylating): gap (SOM08_22255).
Step 3: 3-Phospho-D-glyceroyl phosphate <=> 3-Phospho-D-glycerate. ATP + 3-Phospho-D-glycerate <=> ADP + 3-Phospho-D-glyceroyl phosphate (R01512, EC 2.7.2.3). Catalysed by phosphoglycerate kinase: SOM08_21805.
Step 4: 3-Phospho-D-glycerate <=> 2-Phospho-D-glycerate. 2-Phospho-D-glycerate <=> 3-Phospho-D-glycerate (R01518, EC 5.4.2.11). Catalysed by 2,3-bisphosphoglycerate-dependent phosphoglycerate mutase: gpmA (SOM08_17560); 2,3-bisphosphoglycerate-dependent phosphoglycerate mutase: SOM08_02605.
Step 5: 2-Phospho-D-glycerate <=> Phosphoenolpyruvate. 2-Phospho-D-glycerate <=> Phosphoenolpyruvate + H2O (R00658, EC 4.2.1.11). Catalysed by enolase 1/2/3: eno (SOM08_12695).
Step 6: Phosphoenolpyruvate => Pyruvate. ATP + Pyruvate <=> ADP + Phosphoenolpyruvate (R00200, EC 2.7.1.40). Catalysed by pyruvate kinase: pyk (SOM08_19280).

Reaction sequence 3:
Step 1: D-Fructose 6-phosphate + D-Glyceraldehyde 3-phosphate <=> D-Erythrose 4-phosphate + D-Xylulose 5-phosphate (R01067, EC 2.2.1.1). Catalysed by transketolase: tkt (SOM08_22260).
Step 2: D-Erythrose 4-phosphate + D-Fructose 6-phosphate <=> Sedoheptulose 7-phosphate + D-Glyceraldehyde 3-phosphate. Sedoheptulose 7-phosphate + D-Glyceraldehyde 3-phosphate <=> D-Erythrose 4-phosphate + D-Fructose 6-phosphate (R08575, EC 2.2.1.2). Catalysed by transaldolase: tal (SOM08_04270).
Step 3: Sedoheptulose 7-phosphate + D-Glyceraldehyde 3-phosphate <=> D-Ribose 5-phosphate + D-Xylulose 5-phosphate (R01641, EC 2.2.1.1). Catalysed by transketolase: tkt.
Step 4: D-Xylulose 5-phosphate <=> D-Ribulose 5-phosphate. D-Ribulose 5-phosphate <=> D-Xylulose 5-phosphate (R01529, EC 5.1.3.1). Catalysed by ribulose-phosphate 3-epimerase: rpe (SOM08_01715).
Step 5: D-Ribulose 5-phosphate <=> D-Ribose 5-phosphate. D-Ribose 5-phosphate <=> D-Ribulose 5-phosphate (R01056, EC 5.3.1.6). Catalysed by ribose 5-phosphate isomerase A: rpiA (SOM08_09710).

Reaction sequence 4:
Step 1: Acetyl-CoA + Oxaloacetate <=> Citrate. Reaction R00351 (SOM08_16045), as in step 1 of reaction sequence 1.
Step 2: Citrate => cis-Aconitate. Reaction R01325 (acnB, acnA), as in step 2 of reaction sequence 1.
Step 3: cis-Aconitate => Isocitrate. Reaction R01900 (acnB, acnA), as in step 2 of reaction sequence 1.
Step 4: Isocitrate => Glyoxylate. Isocitrate <=> Succinate + Glyoxylate (R00479, EC 4.1.3.1). Catalysed by isocitrate/methylisocitrate lyase: aceA (SOM08_12935).
Step 5: Acetyl-CoA + Glyoxylate <=> (S)-Malate. (S)-Malate + CoA <=> Acetyl-CoA + H2O + Glyoxylate (R00472, EC 2.3.3.9). Catalysed by malate synthase: SOM08_01565.
Step 6: (S)-Malate <=> Oxaloacetate. Reaction R00342 (SOM08_16010), as in step 10 of reaction sequence 1.

Reaction sequence 5:
Step 1: beta-D-Glucose 6-phosphate => D-Glucono-1,5-lactone 6-phosphate. beta-D-Glucose 6-phosphate + NADP+ <=> D-Glucono-1,5-lactone 6-phosphate + NADPH + H+ (R02736, EC 1.1.1.363, 1.1.1.49). Catalysed by glucose-6-phosphate 1-dehydrogenase: zwf (SOM08_07310).
Step 2: D-Glucono-1,5-lactone 6-phosphate => 6-Phospho-D-gluconate. D-Glucono-1,5-lactone 6-phosphate + H2O <=> 6-Phospho-D-gluconate (R02035, EC 3.1.1.31). Catalysed by 6-phosphogluconolactonase: pgl (SOM08_07305).
Step 3: 6-Phospho-D-gluconate => 2-Dehydro-3-deoxy-6-phospho-D-gluconate. 6-Phospho-D-gluconate <=> 2-Dehydro-3-deoxy-6-phospho-D-gluconate + H2O (R02036, EC 4.2.1.12). Catalysed by phosphogluconate dehydratase: edd (SOM08_07300).
Step 4: 2-Dehydro-3-deoxy-6-phospho-D-gluconate <=> D-Glyceraldehyde 3-phosphate + Pyruvate (R05605, EC 4.1.2.14). Catalysed by 2-dehydro-3-deoxyphosphogluconate aldolase / (4S)-4-hydroxy-2-oxoglutarate aldolase: eda (SOM08_07295).

Reaction sequence 6:
Step 1: Glycine + Lipoylprotein <=> [Protein]-S8-aminomethyldihydrolipoyllysine + CO2 (R03425, EC 1.4.4.2). Catalysed by glycine cleavage system P protein (glycine dehydrogenase): gcvP (SOM08_08440).
Step 2: [Protein]-S8-aminomethyldihydrolipoyllysine + Tetrahydrofolate <=> Dihydrolipoylprotein + 5,10-Methylenetetrahydrofolate + Ammonia (R04125, EC 2.1.2.10). Catalysed by glycine cleavage system T protein (aminomethyltransferase): gcvT (SOM08_08450).
Step 3: Dihydrolipoylprotein => Lipoylprotein. Dihydrolipoylprotein + NAD+ <=> Lipoylprotein + NADH + H+ (R03815, EC 1.8.1.4). Catalysed by dihydrolipoyl dehydrogenase: lpdA.
Step 4: From the substrate of step 2: Glycine + Tetrahydrofolate => Ammonia + 5,10-Methylenetetrahydrofolate. Glycine + Tetrahydrofolate + NAD+ <=> 5,10-Methylenetetrahydrofolate + Ammonia + CO2 + NADH + H+ (R01221, EC 1.4.1.27). Catalysed by glycine cleavage system P protein (glycine dehydrogenase): gcvP; dihydrolipoyl dehydrogenase: lpdA; glycine cleavage system T protein (aminomethyltransferase): gcvT; glycine cleavage system H protein: gcvH (SOM08_08445).

Reaction sequence 7:
Step 1: 3-Phospho-D-glycerate => 3-Phosphonooxypyruvate. 3-Phospho-D-glycerate + NAD+ <=> 3-Phosphonooxypyruvate + NADH + H+ (R01513, EC 1.1.1.95). Catalysed by D-3-phosphoglycerate dehydrogenase / 2-oxoglutarate reductase: SOM08_13800, SOM08_20045.
Step 2: 3-Phosphonooxypyruvate => O-Phospho-L-serine. O-Phospho-L-serine + 2-Oxoglutarate <=> 3-Phosphonooxypyruvate + L-Glutamate (R04173, EC 2.6.1.52). Catalysed by phosphoserine aminotransferase: serC (SOM08_08245).
Step 3: O-Phospho-L-serine => L-Serine. O-Phospho-L-serine + H2O <=> L-Serine + Orthophosphate (R00582, EC 3.1.3.3). Catalysed by phosphoserine phosphatase: serB (SOM08_12995).

Reaction sequence 8:
Step 1: Acetyl-CoA <=> Acetyl phosphate. Acetyl-CoA + Orthophosphate <=> CoA + Acetyl phosphate (R00230, EC 2.3.1.8). Catalysed by phosphate acetyltransferase: SOM08_08590.
Step 2: Acetyl phosphate <=> Acetate. ATP + Acetate <=> ADP + Acetyl phosphate (R00315, EC 2.7.2.1). Catalysed by acetate kinase: SOM08_08595.

Reaction sequence 9 (genes listed for only part of it):
Step 1: CO2 + D-Ribulose 1,5-bisphosphate => 3-Phospho-D-glycerate. Reaction R00024. No gene is listed for this step.
Step 2: 3-Phospho-D-glycerate <=> 3-Phospho-D-glyceroyl phosphate. Reaction R01512 (SOM08_21805), as in step 3 of reaction sequence 2.
Step 3: 3-Phospho-D-glyceroyl phosphate <=> D-Glyceraldehyde 3-phosphate. Reaction R01061 (gap), as in step 2 of reaction sequence 2.
Step 4: D-Glyceraldehyde 3-phosphate <=> Glycerone phosphate. Reaction R01015 (tpiA), as in step 1 of reaction sequence 2.
Step 5: D-Glyceraldehyde 3-phosphate + Glycerone phosphate <=> D-Fructose 1,6-bisphosphate. D-Fructose 1,6-bisphosphate <=> Glycerone phosphate + D-Glyceraldehyde 3-phosphate (R01068, EC 4.1.2.13). Catalysed by fructose-bisphosphate aldolase, class II: fba (SOM08_19290).
Step 6: D-Fructose 1,6-bisphosphate => D-Fructose 6-phosphate. D-Fructose 1,6-bisphosphate + H2O <=> D-Fructose 6-phosphate + Orthophosphate (R00762, EC 3.1.3.11). Catalysed by fructose-1,6-bisphosphatase I: SOM08_05880.
Step 7: D-Fructose 6-phosphate + D-Glyceraldehyde 3-phosphate <=> D-Erythrose 4-phosphate + D-Xylulose 5-phosphate. Reaction R01067 (tkt), as in step 1 of reaction sequence 3.
Step 8: D-Erythrose 4-phosphate + Glycerone phosphate => Sedoheptulose 1,7-bisphosphate. Sedoheptulose 1,7-bisphosphate <=> Glycerone phosphate + D-Erythrose 4-phosphate (R01829, EC 4.1.2.13). Catalysed by fructose-bisphosphate aldolase, class II: fba.
Step 9: From the product of step 7: D-Erythrose 4-phosphate + D-Fructose 6-phosphate <=> Sedoheptulose 7-phosphate + D-Glyceraldehyde 3-phosphate. Reaction R08575 (tal), as in step 2 of reaction sequence 3.
Step 10: From the product of step 8: Sedoheptulose 1,7-bisphosphate => Sedoheptulose 7-phosphate. Reaction R01845. No gene is listed for this step.
Step 11: Sedoheptulose 7-phosphate + D-Glyceraldehyde 3-phosphate <=> D-Ribose 5-phosphate + D-Xylulose 5-phosphate. Reaction R01641 (tkt), as in step 3 of reaction sequence 3.
Step 12: D-Ribose 5-phosphate <=> D-Ribulose 5-phosphate. Reaction R01056 (rpiA), as in step 5 of reaction sequence 3.
Step 13: From the product of step 11: D-Xylulose 5-phosphate <=> D-Ribulose 5-phosphate. Reaction R01529 (rpe), as in step 4 of reaction sequence 3.
Step 14: D-Ribulose 5-phosphate => D-Ribulose 1,5-bisphosphate. Reaction R01523. No gene is listed for this step.

Reaction sequence 10 (genes listed for only part of it):
Step 1: Acetyl-CoA <=> Pyruvate. Reaction R01196. No gene is listed for this step.
Step 2: Pyruvate => Phosphoenolpyruvate. ATP + Pyruvate + H2O <=> AMP + Phosphoenolpyruvate + Orthophosphate (R00199, EC 2.7.9.2). Catalysed by pyruvate, water dikinase: ppsA (SOM08_10450).
Step 3: Phosphoenolpyruvate => Oxaloacetate. Orthophosphate + Oxaloacetate <=> H2O + Phosphoenolpyruvate + CO2 (R00345, EC 4.1.1.31). Catalysed by phosphoenolpyruvate carboxylase: ppc (SOM08_05395).
Step 4: Oxaloacetate <=> (S)-Malate. Reaction R00342 (SOM08_16010), as in step 10 of reaction sequence 1.
Step 5: (S)-Malate <=> Fumarate. Reaction R01082 (SOM08_14345, SOM08_09430), as in step 9 of reaction sequence 1.
Step 6: Fumarate <=> Succinate. Reaction R02164 (sdhA, SOM08_16035, sdhC, sdhD), as in step 8 of reaction sequence 1.
Step 7: Succinate <=> Succinyl-CoA. Reaction R00405 (sucD, sucC), as in step 7 of reaction sequence 1.
Step 8: Succinyl-CoA => Succinate semialdehyde. Reaction R09280. No gene is listed for this step.
Step 9: Succinate semialdehyde <=> 4-Hydroxybutanoic acid. Reaction R09281. No gene is listed for this step.
Step 10: 4-Hydroxybutanoic acid => 4-Hydroxybutyryl-CoA. Reaction R09279. No gene is listed for this step.
Step 11: 4-Hydroxybutyryl-CoA <=> Crotonoyl-CoA. 4-Hydroxybutyryl-CoA <=> Crotonoyl-CoA + H2O (R10782, EC 4.2.1.120). Catalysed by 4-hydroxybutyryl-CoA dehydratase / vinylacetyl-CoA-Delta-isomerase: SOM08_13265.
Step 12: Crotonoyl-CoA <=> (S)-3-Hydroxybutanoyl-CoA. (S)-3-Hydroxybutanoyl-CoA <=> Crotonoyl-CoA + H2O (R03026, EC 4.2.1.17). Catalysed by 3-hydroxyacyl-CoA dehydrogenase / enoyl-CoA hydratase / 3-hydroxybutyryl-CoA epimerase: SOM08_13560.
Step 13: (S)-3-Hydroxybutanoyl-CoA <=> Acetoacetyl-CoA. (S)-3-Hydroxybutanoyl-CoA + NAD+ <=> Acetoacetyl-CoA + NADH + H+ (R01975, EC 1.1.1.35). Catalysed by 3-hydroxyacyl-CoA dehydrogenase / enoyl-CoA hydratase / 3-hydroxybutyryl-CoA epimerase: SOM08_13560; 3-hydroxyacyl-CoA dehydrogenase: SOM08_14570, SOM08_18105.
Step 14: Acetoacetyl-CoA <=> Acetyl-CoA. 2 Acetyl-CoA <=> CoA + Acetoacetyl-CoA (R00238, EC 2.3.1.16, 2.3.1.9). Catalysed by acetyl-CoA C-acetyltransferase: SOM08_02215, bktB (SOM08_07710), SOM08_12125, SOM08_13565, SOM08_14290, SOM08_14575, SOM08_20450, SOM08_20660.

Reaction sequence 11 (genes listed for only part of it):
Step 1: beta-D-Glucose 6-phosphate => D-Glucono-1,5-lactone 6-phosphate. Reaction R02736 (zwf), as in step 1 of reaction sequence 5. Alternatively: beta-D-Glucose 6-phosphate + NAD+ <=> D-Glucono-1,5-lactone 6-phosphate + NADH + H+ (R10907, EC 1.1.1.363). Catalysed by glucose-6-phosphate 1-dehydrogenase: zwf.
Step 2: D-Glucono-1,5-lactone 6-phosphate => 6-Phospho-D-gluconate. Reaction R02035 (pgl), as in step 2 of reaction sequence 5.
Step 3: 6-Phospho-D-gluconate => D-Ribulose 5-phosphate. Reaction R01528 or R10221. No gene is listed for this step.
Step 4: D-Ribulose 5-phosphate <=> D-Xylulose 5-phosphate. Reaction R01529 (rpe), as in step 4 of reaction sequence 3.
Step 5: From the product of step 3: D-Ribulose 5-phosphate <=> D-Ribose 5-phosphate. Reaction R01056 (rpiA), as in step 5 of reaction sequence 3.
Step 6: D-Ribose 5-phosphate + D-Xylulose 5-phosphate <=> Sedoheptulose 7-phosphate + D-Glyceraldehyde 3-phosphate. Reaction R01641 (tkt), as in step 3 of reaction sequence 3.
Step 7: Sedoheptulose 7-phosphate + D-Glyceraldehyde 3-phosphate <=> D-Erythrose 4-phosphate + D-Fructose 6-phosphate. Reaction R08575 (tal), as in step 2 of reaction sequence 3.
Step 8: D-Erythrose 4-phosphate + D-Xylulose 5-phosphate <=> D-Fructose 6-phosphate + D-Glyceraldehyde 3-phosphate. Reaction R01067 (tkt), as in step 1 of reaction sequence 3.
Step 9: D-Fructose 6-phosphate <=> alpha-D-Glucose 6-phosphate. alpha-D-Glucose 6-phosphate <=> D-Fructose 6-phosphate (R13199, EC 5.3.1.9). Catalysed by glucose-6-phosphate isomerase: pgi (SOM08_07290).
Step 10: alpha-D-Glucose 6-phosphate <=> beta-D-Glucose 6-phosphate (R02739, EC 5.3.1.9). Catalysed by glucose-6-phosphate isomerase: pgi.

Reaction sequence 12 (genes listed for only part of it):
Step 1: Glycine => L-Serine. 5,10-Methylenetetrahydrofolate + Glycine + H2O <=> Tetrahydrofolate + L-Serine (R00945, EC 2.1.2.1). Catalysed by glycine hydroxymethyltransferase: glyA (SOM08_09180).
Step 2: L-Serine => Hydroxypyruvate. Reaction R00588. No gene is listed for this step.
Step 3: Hydroxypyruvate => D-Glycerate. Reaction R01388. No gene is listed for this step.
Step 4: D-Glycerate => 2-Phospho-D-glycerate. D-Glycerate + ATP <=> 2-Phospho-D-glycerate + ADP (R08572, EC 2.7.1.165). Catalysed by glycerate 2-kinase: SOM08_05470.
Step 5: 2-Phospho-D-glycerate <=> Phosphoenolpyruvate. Reaction R00658 (eno), as in step 5 of reaction sequence 2.
Step 6: Phosphoenolpyruvate => Oxaloacetate. Reaction R00345 (ppc), as in step 3 of reaction sequence 10.
Step 7: Oxaloacetate <=> (S)-Malate. Reaction R00342 (SOM08_16010), as in step 10 of reaction sequence 1.
Step 8: (S)-Malate => L-Malyl-CoA. Reaction R01256. No gene is listed for this step.
Step 9: L-Malyl-CoA <=> Glyoxylate. Reaction R00473. No gene is listed for this step.
Step 10: Glyoxylate => Glycine. Reaction R00588. No gene is listed for this step.

Reaction sequence 13 (genes listed for only part of it):
Step 1: Propanoyl-CoA => (S)-Methylmalonyl-CoA. ATP + Propanoyl-CoA + HCO3- <=> ADP + Orthophosphate + (S)-Methylmalonyl-CoA (R01859, EC 6.4.1.3). Catalysed by propionyl-CoA carboxylase alpha subunit: SOM08_11820; propionyl-CoA carboxylase beta subunit: SOM08_11815.
Step 2: (S)-Methylmalonyl-CoA => (R)-Methylmalonyl-CoA. Reaction R02765. No gene is listed for this step.
Step 3: (R)-Methylmalonyl-CoA <=> Succinyl-CoA (R00833, EC 5.4.99.2). Catalysed by methylmalonyl-CoA mutase: scpA (SOM08_11805).

Further reactions:
* Acetyl-CoA => Malonyl-CoA. ATP + Acetyl-CoA + HCO3- <=> ADP + Orthophosphate + Malonyl-CoA (R00742, EC 6.4.1.2). Catalysed by acetyl-CoA carboxylase, biotin carboxylase subunit: accC (SOM08_04940); acetyl-CoA carboxylase carboxyl transferase subunit alpha: SOM08_09235; acetyl-CoA carboxylase carboxyl transferase subunit beta: accD (SOM08_16100); acetyl-CoA carboxylase biotin carboxyl carrier protein: accB (SOM08_04935).
* 3-Hydroxypropionyl-CoA => Propenoyl-CoA. 3-Hydroxypropionyl-CoA <=> Propenoyl-CoA + H2O (R03045, EC 4.2.1.17). Catalysed by 3-hydroxyacyl-CoA dehydrogenase / enoyl-CoA hydratase / 3-hydroxybutyryl-CoA epimerase: SOM08_13560.
* 2-Methylfumaryl-CoA <=> 3-Methylfumaryl-CoA (R09283, EC 5.4.1.3). Catalysed by 2-methylfumaryl-CoA isomerase: SOM08_20625.
* 3-Methylfumaryl-CoA => (3S)-Citramalyl-CoA. 3-Methylfumaryl-CoA + H2O <=> (3S)-Citramalyl-CoA (R09282, EC 4.2.1.153). Catalysed by 3-methylfumaryl-CoA hydratase: SOM08_20640.
* Acetoacetyl-CoA <=> (R)-3-Hydroxybutanoyl-CoA. (R)-3-Hydroxybutanoyl-CoA + NADP+ <=> Acetoacetyl-CoA + NADPH + H+ (R01977, EC 1.1.1.36). Catalysed by acetoacetyl-CoA reductase: phbB (SOM08_08580), phbB (SOM08_12130).
* (2S)-Methylsuccinyl-CoA => 2-Methylfumaryl-CoA. (2S)-Methylsuccinyl-CoA + Electron-transferring flavoprotein <=> 2-Methylfumaryl-CoA + Reduced electron-transferring flavoprotein (R09293, EC 1.3.8.12). Catalysed by (2S)-methylsuccinyl-CoA dehydrogenase: SOM08_20630.
* alpha-D-Glucose => alpha-D-Glucose 6-phosphate. ATP + alpha-D-Glucose <=> ADP + alpha-D-Glucose 6-phosphate (R01786, EC 2.7.1.2). Catalysed by glucokinase: glk (SOM08_02650).
* Acetate => Acetyl-CoA. ATP + Acetate + CoA <=> AMP + Diphosphate + Acetyl-CoA (R00235, EC 6.2.1.1). Catalysed by acetyl-CoA synthetase: SOM08_05905, acs (SOM08_11975).
* 10-Formyltetrahydrofolate => 5,10-Methenyltetrahydrofolate. 5,10-Methenyltetrahydrofolate + H2O <=> 10-Formyltetrahydrofolate + H+ (R01655, EC 3.5.4.9). Catalysed by methylenetetrahydrofolate dehydrogenase (NADP+) / methenyltetrahydrofolate cyclohydrolase: folD (SOM08_13210).
* 5,10-Methenyltetrahydrofolate => 5,10-Methylenetetrahydrofolate. 5,10-Methylenetetrahydrofolate + NADP+ <=> 5,10-Methenyltetrahydrofolate + NADPH (R01220, EC 1.5.1.5). Catalysed by methylenetetrahydrofolate dehydrogenase (NADP+) / methenyltetrahydrofolate cyclohydrolase: folD.
* 5,10-Methylenetetrahydrofolate => 5-Methyltetrahydrofolate. 5-Methyltetrahydrofolate + NAD+ <=> 5,10-Methylenetetrahydrofolate + NADH + H+ (R07168, EC 1.5.1.54). Catalysed by methylenetetrahydrofolate reductase (NADH): metF (SOM08_02455).
* Propanoyl-CoA => Propenoyl-CoA. Electron-transferring flavoprotein + Propanoyl-CoA <=> Reduced electron-transferring flavoprotein + Propenoyl-CoA (R04432, EC 1.3.8.1). Catalysed by butyryl-CoA dehydrogenase: SOM08_02230.
* 3-Oxopropanoate => Acetyl-CoA. 3-Oxopropanoate + CoA + NAD+ <=> Acetyl-CoA + CO2 + NADH + H+ (R00705, EC 1.2.1.18, 1.2.1.27). Catalysed by malonate-semialdehyde dehydrogenase (acetylating) / methylmalonate-semialdehyde dehydrogenase: SOM08_01075.
* 3-Oxopropanoate => Acetyl-CoA. 3-Oxopropanoate + CoA + NADP+ <=> Acetyl-CoA + CO2 + NADPH + H+ (R00706, EC 1.2.1.18). Catalysed by malonate-semialdehyde dehydrogenase (acetylating) / methylmalonate-semialdehyde dehydrogenase: SOM08_01075.
* 2-Dehydro-3-deoxy-D-gluconate => 2-Dehydro-3-deoxy-6-phospho-D-gluconate. ATP + 2-Dehydro-3-deoxy-D-gluconate <=> ADP + 2-Dehydro-3-deoxy-6-phospho-D-gluconate (R01541, EC 2.7.1.45). Catalysed by 2-dehydro-3-deoxygluconokinase: SOM08_20035.
* (S)-Malate <=> Pyruvate + CO2. (S)-Malate + NADP+ <=> Pyruvate + CO2 + NADPH + H+ (R00216, EC 1.1.1.40). Catalysed by malate dehydrogenase (oxaloacetate-decarboxylating)(NADP+): SOM08_16320, SOM08_22295.
* L-Serine => O-Acetyl-L-serine. L-Serine + Acetyl-CoA <=> O-Acetyl-L-serine + CoA (R00586, EC 2.3.1.30). Catalysed by serine O-acetyltransferase: cysE (SOM08_15590).
* D-Ribose 5-phosphate <=> 5-Phospho-alpha-D-ribose 1-diphosphate. ATP + D-Ribose 5-phosphate <=> AMP + 5-Phospho-alpha-D-ribose 1-diphosphate (R01049, EC 2.7.6.1). Catalysed by ribose-phosphate pyrophosphokinase: SOM08_08610, SOM08_16610.
* 2-Oxoglutarate <=> L-Glutamate. L-Glutamate + NADP+ + H2O <=> 2-Oxoglutarate + Ammonia + NADPH + H+ (R00248, EC 1.4.1.3). Catalysed by glutamate dehydrogenase (NAD(P)+): SOM08_15375.
* (Z)-But-2-ene-1,2,3-tricarboxylate <=> (2S,3R)-3-Hydroxybutane-1,2,3-tricarboxylate. (2S,3R)-3-Hydroxybutane-1,2,3-tricarboxylate <=> (Z)-But-2-ene-1,2,3-tricarboxylate + H2O (R04425, EC 4.2.1.99). Catalysed by aconitate hydratase 2 / 2-methylisocitrate dehydratase: acnB; aconitate hydratase A / 2-methylisocitrate dehydratase: acnA.
* Pyruvate => Acetyl-CoA. Pyruvate + CoA + NAD+ <=> Acetyl-CoA + CO2 + NADH + H+ (R00209, EC 1.2.1.104). Catalysed by pyruvate dehydrogenase E1 component: mdeB (SOM08_02405), aceE (SOM08_13225); dihydrolipoyl dehydrogenase: lpdA; pyruvate dehydrogenase E2 component (dihydrolipoyllysine-residue acetyltransferase): aceF (SOM08_13230).
* Succinate semialdehyde <=> 4-Hydroxybutanoic acid. 4-Hydroxybutanoic acid + NAD+ <=> Succinate semialdehyde + NADH + H+ (R01644, EC 1.1.1.61). Catalysed by 4-hydroxybutyrate dehydrogenase: SOM08_14685.
* Butanoyl-CoA => Crotonoyl-CoA. Butanoyl-CoA + FAD <=> FADH2 + Crotonoyl-CoA (R01175, EC 1.3.8.1). Catalysed by butyryl-CoA dehydrogenase: SOM08_02230.
* (S)-3-Hydroxybutanoyl-CoA <=> Acetoacetyl-CoA. (S)-3-Hydroxybutanoyl-CoA + NADP+ <=> Acetoacetyl-CoA + NADPH + H+ (R01976, EC 1.1.1.157). Catalysed by 3-hydroxybutyryl-CoA dehydrogenase: SOM08_06485, SOM08_13790, SOM08_18285, SOM08_20645.
* 2-Oxoglutarate => Succinyl-CoA. 2-Oxoglutarate + CoA + NAD+ <=> Succinyl-CoA + CO2 + NADH + H+ (R08549, EC 1.2.1.105). Catalysed by 2-oxoglutarate dehydrogenase E1 component: SOM08_13335; dihydrolipoyl dehydrogenase: lpdA; 2-oxoglutarate dehydrogenase E2 component (dihydrolipoamide succinyltransferase): odhB.
* alpha-D-Glucose 6-phosphate <=> beta-D-Fructose 6-phosphate (R02740, EC 5.3.1.9). Catalysed by glucose-6-phosphate isomerase: pgi.
* L-Serine => Ammonia + Pyruvate. L-Serine <=> Pyruvate + Ammonia (R00220, EC 4.3.1.19). Catalysed by threonine dehydratase: SOM08_00805, SOM08_02025, ilvA (SOM08_04200).
* Ammonia => Carbamoyl phosphate. ATP + Ammonia + HCO3- <=> ADP + Carbamoyl phosphate + H2O (R00150, EC 2.7.2.2). Catalysed by carbamate kinase: arcC (SOM08_20865).
* Formate => CO2. Formate + NAD+ <=> H+ + CO2 + NADH (R00519, EC 1.17.1.9). Catalysed by formate dehydrogenase major subunit: SOM08_02375, SOM08_17360; formate dehydrogenase iron-sulfur subunit: fdh3B (SOM08_17355); formate dehydrogenase subunit gamma: SOM08_17345; formate dehydrogenase beta subunit: SOM08_02370.
* D-Gluconic acid => 6-Phospho-D-gluconate. ATP + D-Gluconic acid <=> ADP + 6-Phospho-D-gluconate (R01737, EC 2.7.1.12). Catalysed by gluconokinase: SOM08_07170.
* Formaldehyde => Formate. S-Formylglutathione + H2O <=> Formate + Glutathione (R00527, EC 3.1.2.12). Catalysed by S-formylglutathione hydrolase: fghA (SOM08_16260).
* Formaldehyde => Formate. S-(Hydroxymethyl)glutathione + NAD+ <=> S-Formylglutathione + NADH + H+ (R06983, EC 1.1.1.284). Catalysed by S-(hydroxymethyl)glutathione dehydrogenase / alcohol dehydrogenase: SOM08_16265.
* Links beta-D-Glucose and D-Glucono-1,5-lactone. beta-D-Glucose + NAD+ <=> D-Glucono-1,5-lactone + NADH + H+ (R01520, EC 1.1.1.47). Catalysed by glucose 1-dehydrogenase: SOM08_15715.
* D-Glucono-1,5-lactone => D-Gluconic acid. D-Glucono-1,5-lactone + H2O <=> D-Gluconic acid (R01519, EC 3.1.1.17). Catalysed by gluconolactonase: SOM08_05150.
* Links beta-D-Glucose and D-Glucono-1,5-lactone. beta-D-Glucose + NADP+ <=> D-Glucono-1,5-lactone + NADPH + H+ (R01521, EC 1.1.1.47). Catalysed by glucose 1-dehydrogenase: SOM08_15715.

Name of this pathway: Carbon metabolism - Hydrogenophaga sp. SNF1
KEGG pathway hydr01200
Class: Pathway map

Carbon metabolism is the most basic aspect of life. This map presents an overall view of central carbon metabolism, where the number of carbons is shown for each compound denoted by a circle, excluding a cofactor (CoA, CoM, THF, or THMPT) that is replaced by an asterisk. The map contains carbon utilization pathways of glycolysis (map00010), pentose phosphate pathway (map00030), and citrate cycle (map00020), and six known carbon fixation pathways (map00710 and map00720) as well as some pathways of methane metabolism (map00680). The six carbon fixation pathways are: (1) reductive pentose phosphate cycle (Calvin cycle) in plants and cyanobacteria that perform oxygenic photosynthesis, (2) reductive citrate cycle in photosynthetic green sulfur bacteria and some chemolithoautotrophs, (3) 3-hydroxypropionate bi-cycle in photosynthetic green nonsulfur bacteria, two variants of 4-hydroxybutyrate pathways in Crenarchaeota called (4) hydroxypropionate-hydroxybutyrate cycle and (5) dicarboxylate-hydroxybutyrate cycle, and (6) reductive acetyl-CoA pathway in methanogenic bacteria.

Modules complete in this genome:
* Serine biosynthesis, glycerate-3P => serine (M00020)
* Citrate cycle, first carbon oxidation, oxaloacetate => 2-oxoglutarate (M00010)
* Citrate cycle, second carbon oxidation, 2-oxoglutarate => oxaloacetate (M00011)
* Glyoxylate cycle (M00012)
* Glycolysis, core module involving three-carbon compounds (M00002)
* PRPP biosynthesis, ribose-5P => PRPP (M00005)
* Pentose phosphate pathway, non-oxidative phase, fructose-6P => ribose-5P (M00007)
* Entner-Doudoroff pathway, glucose-6P => glyceraldehyde-3P + pyruvate (M00008)
* Citrate cycle (TCA cycle, Krebs cycle) (M00009)
* Glycine cleavage system (M00621)
* Phosphate acetyltransferase-acetate kinase pathway, acetyl-CoA => acetate (M00579)
* CAM (Crassulacean acid metabolism), dark (M00168)
* Pyruvate oxidation, pyruvate => acetyl-CoA (M00307)
